salinosporamide A biosynthesis in an organism or community that the file does not name
Subsystem of CG (cumbof/muODE), a genome-scale metabolic model of an organism or community that the file does not name. It holds 12 reactions and 3 genes.

1. Adenosine:phosphate alpha-D-ribosyltransferase (rxn01138_c0), EC 2.4.2.1
   Phosphate + Adenosine <=> Adenine + Ribose 1-phosphate  (cytosol)
   Genes: CP102272_1_3003 or CP102272_1_5099

2. Deoxyadenosine:orthophosphate ribosyltransferase (rxn01859_c0), EC 2.4.2.1
   Phosphate + Deoxyadenosine <=> Adenine + deoxyribose-1-phosphate  (cytosol)
   Genes: CP102272_1_3003 or CP102272_1_5099

3. Deoxyguanosine:orthophosphate ribosyltransferase (rxn01446_c0), EC 2.4.2.1
   Phosphate + Deoxyguanosine <=> Guanine + deoxyribose-1-phosphate  (cytosol)
   Genes: CP102272_1_3003 or CP102272_1_5099

4. guanosine:phosphate alpha-D-ribosyltransferase (rxn01548_c0), EC 2.4.2.1
   Phosphate + Guanosine <=> Ribose 1-phosphate + Guanine  (cytosol)
   Genes: CP102272_1_3003 or CP102272_1_5099

5. inosine:phosphate alpha-D-ribosyltransferase (rxn01358_c0), EC 2.4.2.1
   Phosphate + Inosine <=> Ribose 1-phosphate + HYXN  (cytosol)
   Genes: CP102272_1_3003 or CP102272_1_5099

6. Deoxyinosine:orthophosphate ribosyltransferase (rxn01985_c0), EC 2.4.2.1
   Phosphate + Deoxyinosine <=> HYXN + deoxyribose-1-phosphate  (cytosol)
   Genes: CP102272_1_3003 or CP102272_1_5099

7. deoxyuridine:orthophosphate 2-deoxy-D-ribosyltransferase (rxn01799_c0), EC 2.4.2.3, 2.4.2.2
   Phosphate + Deoxyuridine <=> Uracil + deoxyribose-1-phosphate  (cytosol)
   Genes: CP102272_1_3003 or CP102272_1_5099

8. purine-nucleoside:phosphate ribosyltransferase (rxn01684_c0), EC 2.4.2.1
   Phosphate + Nebularine <=> Ribose 1-phosphate + Purine  (cytosol)
   Genes: CP102272_1_3003 or CP102272_1_5099

9. Chorismate pyruvatemutase (rxn01256_c0), EC 5.4.99.5
   Chorismate => Prephenate  (cytosol)
   Genes: CP102272_1_5079

10. N-Ribosylnicotinamide:orthophosphate ribosyltransferase (rxn01646_c0), EC 2.4.2.1
   Phosphate + N-Ribosylnicotinamide => H+ + Ribose 1-phosphate + Nicotinamide  (cytosol)
   Genes: CP102272_1_3003 or CP102272_1_5099

11. Nicotinate D-ribonucleoside:orthophosphate ribosyltransferase (rxn01647_c0), EC 2.4.2.1
   Phosphate + Nicotinate D-ribonucleoside => H+ + Ribose 1-phosphate + Niacin  (cytosol)
   Genes: CP102272_1_3003 or CP102272_1_5099

12. Xanthosine:orthophosphate ribosyltransferase (rxn01649_c0), EC 2.4.2.1
   Phosphate + Xanthosine => Ribose 1-phosphate + XAN  (cytosol)
   Genes: CP102272_1_3003 or CP102272_1_5099